Nitrogen metabolism in Sutterella wadsworthensis
Subsystem of 40545.0 (lanl/friendlyNets), a genome-scale metabolic model of Sutterella wadsworthensis. It holds 3 reactions and 4 genes.
The model file names no subsystems; reactions are grouped by the subsystem or pathway that their identifiers have in BiGG, VMH, KEGG or MetaCyc, so a group may be only a fragment of its pathway.

- H+ + H2CO3 <-> H2O + CO2 in the cytosol. carbonate hydro-lyase (carbon-dioxide-forming) (EC 4.2.1.1), encoded by QQS89065.1.
- 6 Cytochrome c3+ + 2 H2O + NH3 <-> Nitrite + 6 Cytochrome c2+ + 8 H+ in the cytosol. ammonia:ferricytochrome-c oxidoreductase (EC 1.7.2.2), encoded by QQS90705.1 or QQS90433.1 or QQS90281.1.
- Carbamate + 2 H+ -> CO2 + NH3 in the cytosol. carbamate hydro-lyase (EC 3.5.1.110, 4.2.1.104), no gene assigned.